One subsystem of EMBL GEMs Enterobacter lignolyticus SCF1, a genome-scale metabolic model of Enterobacter lignolyticus SCF1: 8 reactions and 10 genes.
The model file names no subsystems; reactions are grouped by the subsystem or pathway that their identifiers have in BiGG, VMH, KEGG or MetaCyc, so a group may be only a fragment of its pathway.

1. Isocitrate lyase, EC 4.1.3.1
   Isocitrate -> Glyoxylate + Succinate  (cytosol)
   Genes: WP_071841433.1

2. Malate synthase, EC 2.3.3.9
   Acetyl-CoA + Glyoxylate + H2O -> CoA + H+ + L-Malate  (cytosol)
   Genes: WP_013368100.1

3. Malic enzyme (NAD), EC 1.1.1.39
   L-Malate + NAD+ -> CO2 + NADH + Pyruvate  (cytosol)
   Genes: WP_013365691.1 or WP_013366330.1

4. Malic enzyme (NADP), EC 1.1.1.40
   L-Malate + NADP+ -> CO2 + NADPH + Pyruvate  (cytosol)
   Genes: WP_013365317.1

5. Inorganic diphosphatase, EC 3.6.1.1
   H2O + Diphosphate -> H+ + 2 Phosphate  (cytosol)
   Genes: WP_013364980.1 or WP_013365283.1 or WP_013367898.1

6. Inorganic triphosphatase, EC 3.6.1.25
   H2O + Inorganic triphosphate -> H+ + Phosphate + Diphosphate  (cytosol)
   Genes: WP_013364980.1 or WP_013365283.1

7. Phosphoenolpyruvate carboxylase, EC 4.1.1.31
   CO2 + H2O + Phosphoenolpyruvate -> H+ + Oxaloacetate + Phosphate  (cytosol)
   Genes: WP_013368228.1

8. Phosphoenolpyruvate carboxykinase, EC 4.1.1.49
   ATP + Oxaloacetate -> ADP + CO2 + Phosphoenolpyruvate  (cytosol)
   Genes: WP_013364388.1

Genes: WP_071841433.1, WP_013368100.1, WP_013365691.1, WP_013366330.1, WP_013365317.1, WP_013364980.1, WP_013365283.1, WP_013367898.1, WP_013368228.1, WP_013364388.1

Subsystem: Anaplerotic Reactions